One subsystem of EMBL GEMs Loktanella vestfoldensis SMR4r, a genome-scale metabolic model of Loktanella vestfoldensis SMR4r: 114 reactions and 70 genes.
The model file names no subsystems; reactions are grouped by the subsystem or pathway that their identifiers have in BiGG, VMH, KEGG or MetaCyc, so a group may be only a fragment of its pathway.

reaction | equation | compartment | EC | gene rule | PMID
2-Acyl-sn-glycero-3-phosphatidate (n-C12:0) transporter via facilitated diffusion (periplasm) | 2-dodecanoyl-sn-glycerol 3-phosphate [periplasm] => 2-dodecanoyl-sn-glycerol 3-phosphate [cytosol] | several | - | - | -
2-Acyl-sn-glycero-3-phosphatidate (n-C14:0) transporter via facilitated diffusion (periplasm) | 2-tetradecanoyl-sn-glycerol 3-phosphate [periplasm] => 2-tetradecanoyl-sn-glycerol 3-phosphate [cytosol] | several | - | - | -
2-Acyl-sn-glycero-3-phosphatidate (n-C14:1) transporter via facilitated diffusion (periplasm) | 2-tetradec-7-enoyl-sn-glycerol 3-phosphate [periplasm] => 2-tetradec-7-enoyl-sn-glycerol 3-phosphate [cytosol] | several | - | - | -
2-Acyl-sn-glycero-3-phosphatidate (n-C16:0) transporter via facilitated diffusion (periplasm) | 2-hexadecanoyl-sn-glycerol 3-phosphate [periplasm] => 2-hexadecanoyl-sn-glycerol 3-phosphate [cytosol] | several | - | - | -
2-Acyl-sn-glycero-3-phosphatidate (n-C16:1) transporter via facilitated diffusion (periplasm) | 2-hexadec-9-enoyl-sn-glycerol 3-phosphate [periplasm] => 2-hexadec-9-enoyl-sn-glycerol 3-phosphate [cytosol] | several | - | - | -
2-Acyl-sn-glycero-3-phosphatidate (n-C18:0) transporter via facilitated diffusion (periplasm) | 2-octadecanoyl-sn-glycerol 3-phosphate [periplasm] => 2-octadecanoyl-sn-glycerol 3-phosphate [cytosol] | several | - | - | -
2-Acyl-sn-glycero-3-phosphatidate (n-C18:1) transporter via facilitated diffusion (periplasm) | 2-octadec-11-enoyl-sn-glycerol 3-phosphate [periplasm] => 2-octadec-11-enoyl-sn-glycerol 3-phosphate [cytosol] | several | - | - | -
2-Acyl-sn-glycero-3-phosphoethanolamine (n-C12:0) transporter via facilitated diffusion (periplasm) | 2-Acyl-sn-glycero-3-phosphoethanolamine (n-C12:0) [periplasm] => 2-Acyl-sn-glycero-3-phosphoethanolamine (n-C12:0) [cytosol] | several | - | - | -
2-Acyl-sn-glycero-3-phosphoethanolamine (n-C14:0) transporter via facilitated diffusion (periplasm) | 2-Acyl-sn-glycero-3-phosphoethanolamine (n-C14:0) [periplasm] => 2-Acyl-sn-glycero-3-phosphoethanolamine (n-C14:0) [cytosol] | several | - | - | -
2-Acyl-sn-glycero-3-phosphoethanolamine (n-C14:1) transporter via facilitated diffusion (periplasm) | 2-Acyl-sn-glycero-3-phosphoethanolamine (n-C14:1) [periplasm] => 2-Acyl-sn-glycero-3-phosphoethanolamine (n-C14:1) [cytosol] | several | - | - | -
2-Acyl-sn-glycero-3-phosphoethanolamine (n-C16:0) transporter via facilitated diffusion (periplasm) | 2-Acyl-sn-glycero-3-phosphoethanolamine (n-C16:0) [periplasm] => 2-Acyl-sn-glycero-3-phosphoethanolamine (n-C16:0) [cytosol] | several | - | - | -
2-Acyl-sn-glycero-3-phosphoethanolamine (n-C16:1) transporter via facilitated diffusion (periplasm) | 2-Acyl-sn-glycero-3-phosphoethanolamine (n-C16:1) [periplasm] => 2-Acyl-sn-glycero-3-phosphoethanolamine (n-C16:1) [cytosol] | several | - | - | -
2-Acyl-sn-glycero-3-phosphoethanolamine (n-C18:1) transporter via facilitated diffusion (periplasm) | 2-Acyl-sn-glycero-3-phosphoethanolamine (n-C18:1) [periplasm] => 2-Acyl-sn-glycero-3-phosphoethanolamine (n-C18:1) [cytosol] | several | - | - | -
2-Acyl-sn-glycero-3-phosphoglycerol (n-C14:0) transporter via facilitated diffusion (periplasm) | 2-Acyl-sn-glycero-3-phosphoglycerol (n-C14:0) [periplasm] => 2-Acyl-sn-glycero-3-phosphoglycerol (n-C14:0) [cytosol] | several | - | - | -
H+/Isovalerate symport (periplasm) | H+ [periplasm] + 3-Methylbutanoic acid [periplasm] => H+ [cytosol] + 3-Methylbutanoic acid [cytosol] | several | - | WP_087210902.1 | -
Na+/Isovalerate symport (periplasm) | Sodium [periplasm] + 3-Methylbutanoic acid [periplasm] => Sodium [cytosol] + 3-Methylbutanoic acid [cytosol] | several | - | WP_087210902.1 | -
3OXOADPt LPAREN pp RPAREN | H+ [periplasm] + 3-Oxoadipate [periplasm] <=> H+ [cytosol] + 3-Oxoadipate [cytosol] | several | - | - | -
4 hydroxyphenylacetate transport in via proton symport periplasm | H+ [periplasm] + 4-Hydroxyphenylacetate [periplasm] => H+ [cytosol] + 4-Hydroxyphenylacetate [cytosol] | several | - | WP_087208763.1 | -
Acetate reversible transport via proton symport (periplasm) | Acetate [periplasm] + H+ [periplasm] <=> Acetate [cytosol] + H+ [cytosol] | several | - | WP_087210902.1 | -
Na+/Acetate symport (periplasm) | Acetate [periplasm] + Sodium [periplasm] <=> Acetate [cytosol] + Sodium [cytosol] | several | - | WP_087210902.1 | -
Adenosine transport in via proton symport (periplasm) | Adenosine [periplasm] + H+ [periplasm] <=> Adenosine [cytosol] + H+ [cytosol] | several | - | - | -
D-alanyl-D-alanine (DalaDala) transport via ABC system (periplasm) | ATP [cytosol] + H2O [cytosol] + D-Alanyl-D-alanine [periplasm] => ADP [cytosol] + D-Alanyl-D-alanine [cytosol] + H+ [cytosol] + Phosphate [cytosol] | several | - | (WP_087206056.1 and WP_087206057.1 and WP_087206059.1 and WP_087208723.1 and WP_087208724.1) or (WP_087206056.1 and WP_087206057.1 and WP_087208723.1 and WP_087208724.1 and WP_087208736.1) or (WP_087206058.1 and WP_087206059.1 and WP_087207813.1 and WP_087211730.1 and WP_087212963.1) | -
L-arabinose transport via proton symport (periplasm) | L-Arabinose [periplasm] + H+ [periplasm] <=> L-Arabinose [cytosol] + H+ [cytosol] | several | - | WP_087207097.1 | -
Arsenite transporter via sodium antiport (periplasm) | Arsenite [cytosol] + Sodium [periplasm] => Sodium [cytosol] + Arsenite [periplasm] | several | - | WP_087212387.1 | -
L-aspartate transport via ABC system (periplasm) | ATP [cytosol] + H2O [cytosol] + L-Aspartate [periplasm] => ADP [cytosol] + L-Aspartate [cytosol] + H+ [cytosol] + Phosphate [cytosol] | several | 3.6.3.21 | WP_087210146.1 and WP_087210150.1 and WP_087210153.1 and WP_087210156.1 | -
Butanesulfonate transport via ABC system (periplasm) | ATP [cytosol] + H2O [cytosol] + Butanesulfonate [periplasm] => ADP [cytosol] + Butanesulfonate [cytosol] + H+ [cytosol] + Phosphate [cytosol] | several | - | WP_087208518.1 and WP_087208520.1 and WP_087208522.1 | -
Butyrate transport via proton symport, reversible (periplasm) | Butyrate (n-C4:0) [periplasm] + H+ [periplasm] <=> Butyrate (n-C4:0) [cytosol] + H+ [cytosol] | several | - | WP_087210902.1 | -
Butyrate transport via sodium symport (periplasm) | Butyrate (n-C4:0) [periplasm] + Sodium [periplasm] => Butyrate (n-C4:0) [cytosol] + Sodium [cytosol] | several | - | WP_087210902.1 | -
L-Cysteinylglycine (Cys-Gly) transport via ABC system (periplasm) | ATP [cytosol] + H2O [cytosol] + Cys-Gly [periplasm] => ADP [cytosol] + Cys-Gly [cytosol] + H+ [cytosol] + Phosphate [cytosol] | several | - | WP_087206058.1 and WP_087206059.1 and WP_087207813.1 and WP_087211730.1 and WP_087212963.1 | -
Choline transport via proton symport (periplasm) | Choline [periplasm] + H+ [periplasm] => Choline [cytosol] + H+ [cytosol] | several | - | WP_087211074.1 | -
CO2 transporter via diffusion (periplasm) | CO2 [periplasm] <=> CO2 [cytosol] | several | - | none (spontaneous) | -
L-cysteine export via facilitated transport | L-Cysteine [cytosol] => L-Cysteine [periplasm] | several | - | WP_087212628.1 | -
Cytidine transport in via proton symport (periplasm) | Cytidine [periplasm] + H+ [periplasm] <=> Cytidine [cytosol] + H+ [cytosol] | several | - | - | -
D-alanine transport in via proton symport (periplasm) | D-Alanine [periplasm] + H+ [periplasm] => D-Alanine [cytosol] + H+ [cytosol] | several | - | - | -
1-deoxy-d-xyluose transport | H+ [periplasm] + 1-deoxy-D-xylulose [periplasm] => 1-deoxy-D-xylulose [cytosol] + H+ [cytosol] | several | - | - | -
Ethanesulfonate transport via ABC system (periplasm) | ATP [cytosol] + H2O [cytosol] + Ethanesulfonate [periplasm] => ADP [cytosol] + Ethanesulfonate [cytosol] + H+ [cytosol] + Phosphate [cytosol] | several | - | WP_087208518.1 and WP_087208520.1 and WP_087208522.1 | -
Ethanol reversible transport via diffusion (periplasm) | Ethanol [periplasm] <=> Ethanol [cytosol] | several | - | none (spontaneous) | -
Enterochelin transport (secretion) | Enterochelin [cytosol] + H+ [periplasm] => H+ [cytosol] + Enterochelin [periplasm] | several | - | - | -
Formamide transport | Formamide [cytosol] <=> Formamide [periplasm] | several | - | - | -
Sn-glycerol-3-phosphoglycerol transport via ABC system (periplasm) | ATP [cytosol] + H2O [cytosol] + Glycerophosphoglycerol [periplasm] => ADP [cytosol] + Glycerophosphoglycerol [cytosol] + H+ [cytosol] + Phosphate [cytosol] | several | - | - | -
D-galacturonate transport via proton symport, reversible (periplasm) | D-Galacturonate [periplasm] + H+ [periplasm] <=> D-Galacturonate [cytosol] + H+ [cytosol] | several | - | - | -
D-gluconate transport via proton symport, reversible (periplasm) | D-Gluconate [periplasm] + H+ [periplasm] <=> D-Gluconate [cytosol] + H+ [cytosol] | several | - | - | -
L-glutamate transport via ABC system (periplasm) | ATP [cytosol] + H2O [cytosol] + L-Glutamate [periplasm] => ADP [cytosol] + L-Glutamate [cytosol] + H+ [cytosol] + Phosphate [cytosol] | several | 3.6.3.21 | WP_087210146.1 and WP_087210150.1 and WP_087210153.1 and WP_087210156.1 | -
Glycine betaine transport via ABC system (periplasm) | ATP [cytosol] + H2O [cytosol] + Glycine betaine [periplasm] => ADP [cytosol] + Glycine betaine [cytosol] + H+ [cytosol] + Phosphate [cytosol] | several | - | WP_087208235.1 and WP_087208237.1 and WP_087208239.1 | -
Glycerol transport via channel (periplasm) | Glycerol [cytosol] <=> Glycerol [periplasm] | several | - | none (spontaneous) | -
Guanosine transport in via proton symport (periplasm) | Guanosine [periplasm] + H+ [periplasm] => Guanosine [cytosol] + H+ [cytosol] | several | - | - | -
Bicarbonate transport (Na/HCO3 cotransport periplasme) | Sodium [periplasm] + Bicarbonate [periplasm] => Bicarbonate [cytosol] + Sodium [cytosol] | several | - | WP_087206402.1 | -
H2O transport via diffusion (periplasm) | H2O [periplasm] <=> H2O [cytosol] | several | - | none (spontaneous) | -
H2s transport (periplasm) | Hydrogen sulfide [cytosol] => Hydrogen sulfide [periplasm] | several | - | none (spontaneous) | -
Hexanoate transport via proton symport, reversible (periplasm) | H+ [periplasm] + Hexanoate (n-C6:0) [periplasm] <=> H+ [cytosol] + Hexanoate (n-C6:0) [cytosol] | several | - | - | -
L-histidine transport via ABC system (periplasm) | ATP [cytosol] + H2O [cytosol] + L-Histidine [periplasm] => ADP [cytosol] + H+ [cytosol] + L-Histidine [cytosol] + Phosphate [cytosol] | several | 3.6.3.21 | (WP_087212101.1 and WP_087212104.1) or (WP_087210146.1 and WP_087210150.1 and WP_087210153.1 and WP_087210156.1) or (WP_087207150.1 and WP_087207151.1 and WP_087207153.1 and WP_087207154.1 and WP_087207156.1) | -
L-isoleucine transport via ABC system (periplasm) | ATP [cytosol] + H2O [cytosol] + L-Isoleucine [periplasm] => ADP [cytosol] + H+ [cytosol] + L-Isoleucine [cytosol] + Phosphate [cytosol] | several | - | (WP_087210146.1 and WP_087210150.1 and WP_087210153.1 and WP_087210156.1) or (WP_087206455.1 and WP_087207153.1 and WP_087210577.1 and WP_087210731.1 and WP_087210738.1) | -
Indole transport via proton symport, irreversible (periplasm) | H+ [cytosol] + Indole [cytosol] => H+ [periplasm] + Indole [periplasm] | several | - | WP_087207576.1 or WP_087209572.1 | -
Isethionate transport via ABC system (periplasm) | ATP [cytosol] + H2O [cytosol] + Isethionic acid [periplasm] => ADP [cytosol] + H+ [cytosol] + Isethionic acid [cytosol] + Phosphate [cytosol] | several | - | WP_087208518.1 and WP_087208520.1 and WP_087208522.1 | -
KDO(2)-lipid IV A transport via ABC system (periplasm) | ATP [cytosol] + H2O [cytosol] + KDO(2)-lipid IV(A) [cytosol] => ADP [cytosol] + H+ [cytosol] + Phosphate [cytosol] + KDO(2)-lipid IV(A) [periplasm] | several | - | WP_087206169.1 or WP_087211794.1 | -
L-leucine transport via ABC system (periplasm) | ATP [cytosol] + H2O [cytosol] + L-Leucine [periplasm] => ADP [cytosol] + H+ [cytosol] + L-Leucine [cytosol] + Phosphate [cytosol] | several | - | (WP_087210146.1 and WP_087210150.1 and WP_087210153.1 and WP_087210156.1) or (WP_087210581.1 and WP_087210584.1 and WP_087210735.1 and WP_087210738.1) or (WP_087206455.1 and WP_087207153.1 and WP_087210577.1 and WP_087210731.1 and WP_087210738.1) or (WP_087207150.1 and WP_087207151.1 and WP_087207153.1 and WP_087207154.1 and WP_087207156.1) | -
Methanol reversible transport via diffusion (periplasm) | Methanol [periplasm] <=> Methanol [cytosol] | several | - | none (spontaneous) | -
L-methionine transport via ABC system (periplasm) | ATP [cytosol] + H2O [cytosol] + L-Methionine [periplasm] => ADP [cytosol] + H+ [cytosol] + L-Methionine [cytosol] + Phosphate [cytosol] | several | - | WP_087210146.1 and WP_087210150.1 and WP_087210153.1 and WP_087210156.1 | -
Methanesulfonate transport via ABC system (periplasm) | ATP [cytosol] + H2O [cytosol] + Methanesulfonate [periplasm] => ADP [cytosol] + H+ [cytosol] + Methanesulfonate [cytosol] + Phosphate [cytosol] | several | - | WP_087208518.1 and WP_087208520.1 and WP_087208522.1 | -
Ornithine transport via ABC system (periplasm) | ATP [cytosol] + H2O [cytosol] + Ornithine [periplasm] => ADP [cytosol] + H+ [cytosol] + Ornithine [cytosol] + Phosphate [cytosol] | several | 3.6.3.21 | (WP_087206489.1 and WP_087206492.1 and WP_087213105.1) or (WP_087206489.1 and WP_087206492.1 and WP_087213105.1 and WP_087213636.1) or (WP_087206492.1 and WP_087208434.1 and WP_087208436.1 and WP_087213105.1) | -
Oxalate:Formate antiporter (periplasm) | Formate [cytosol] + Oxalate [periplasm] <=> Oxalate [cytosol] + Formate [periplasm] | several | - | - | -
Phosphatidate transport via ABC system (n-C12:0, periplasm) | ATP [cytosol] + H2O [cytosol] + 1,2-didodecanoyl-sn-glycerol 3-phosphate [cytosol] => ADP [cytosol] + H+ [cytosol] + Phosphate [cytosol] + 1,2-didodecanoyl-sn-glycerol 3-phosphate [periplasm] | several | - | WP_087206169.1 or WP_087211794.1 | -
Phosphatidate transport via ABC system (n-C14:0, periplasm) | ATP [cytosol] + H2O [cytosol] + 1,2-ditetradecanoyl-sn-glycerol 3-phosphate [cytosol] => ADP [cytosol] + H+ [cytosol] + Phosphate [cytosol] + 1,2-ditetradecanoyl-sn-glycerol 3-phosphate [periplasm] | several | - | WP_087206169.1 or WP_087211794.1 | -
Phosphatidate transport via ABC system (n-C14:1, periplasm) | ATP [cytosol] + H2O [cytosol] + 1,2-ditetradec-7-enoyl-sn-glycerol 3-phosphate [cytosol] => ADP [cytosol] + H+ [cytosol] + Phosphate [cytosol] + 1,2-ditetradec-7-enoyl-sn-glycerol 3-phosphate [periplasm] | several | - | WP_087206169.1 or WP_087211794.1 | -
Phosphatidate transport via ABC system (n-C16:0, periplasm) | ATP [cytosol] + H2O [cytosol] + 1,2-dihexadecanoyl-sn-glycerol 3-phosphate [cytosol] => ADP [cytosol] + H+ [cytosol] + Phosphate [cytosol] + 1,2-dihexadecanoyl-sn-glycerol 3-phosphate [periplasm] | several | - | WP_087206169.1 or WP_087211794.1 | -
Phosphatidate transport via ABC system (n-C16:1, periplasm) | ATP [cytosol] + H2O [cytosol] + 1,2-dihexadec-9-enoyl-sn-glycerol 3-phosphate [cytosol] => ADP [cytosol] + H+ [cytosol] + Phosphate [cytosol] + 1,2-dihexadec-9-enoyl-sn-glycerol 3-phosphate [periplasm] | several | - | WP_087206169.1 or WP_087211794.1 | -
Phosphatidate transport via ABC system (n-C18:0, periplasm) | ATP [cytosol] + H2O [cytosol] + 1,2-dioctadecanoyl-sn-glycerol 3-phosphate [cytosol] => ADP [cytosol] + H+ [cytosol] + Phosphate [cytosol] + 1,2-dioctadecanoyl-sn-glycerol 3-phosphate [periplasm] | several | - | WP_087206169.1 or WP_087211794.1 | -
Phosphatidate transport via ABC system (n-C18:1, periplasm) | ATP [cytosol] + H2O [cytosol] + 1,2-dioctadec-11-enoyl-sn-glycerol 3-phosphate [cytosol] => ADP [cytosol] + H+ [cytosol] + Phosphate [cytosol] + 1,2-dioctadec-11-enoyl-sn-glycerol 3-phosphate [periplasm] | several | - | WP_087206169.1 or WP_087211794.1 | -
Phenylacetic acid transport via sodium symport MSF | Sodium [periplasm] + Phenylacetic acid [periplasm] <=> Sodium [cytosol] + Phenylacetic acid [cytosol] | several | - | - | -
Phosphatidylethanolamine transport via ABC system (n-C12:0, periplasm) | ATP [cytosol] + H2O [cytosol] + Phosphatidylethanolamine (didodecanoyl, n-C12:0) [cytosol] => ADP [cytosol] + H+ [cytosol] + Phosphate [cytosol] + Phosphatidylethanolamine (didodecanoyl, n-C12:0) [periplasm] | several | - | WP_087206169.1 or WP_087211456.1 or WP_087211794.1 | -
Phosphatidylethanolamine transport via ABC system (n-C14:0, periplasm) | ATP [cytosol] + H2O [cytosol] + Phosphatidylethanolamine (ditetradecanoyl, n-C14:0) [cytosol] => ADP [cytosol] + H+ [cytosol] + Phosphate [cytosol] + Phosphatidylethanolamine (ditetradecanoyl, n-C14:0) [periplasm] | several | - | WP_087206169.1 or WP_087211794.1 | -
Phosphatidylethanolamine transport via ABC system (n-C14:1, periplasm) | ATP [cytosol] + H2O [cytosol] + Phosphatidylethanolamine (ditetradec-7-enoyl, n-C14:1) [cytosol] => ADP [cytosol] + H+ [cytosol] + Phosphate [cytosol] + Phosphatidylethanolamine (ditetradec-7-enoyl, n-C14:1) [periplasm] | several | - | WP_087206169.1 or WP_087211794.1 | -
Phosphatidylethanolamine transport via ABC system (n-C16:0, periplasm) | ATP [cytosol] + H2O [cytosol] + Phosphatidylethanolamine (dihexadecanoyl, n-C16:0) [cytosol] => ADP [cytosol] + H+ [cytosol] + Phosphate [cytosol] + Phosphatidylethanolamine (dihexadecanoyl, n-C16:0) [periplasm] | several | - | WP_087206169.1 or WP_087211456.1 or WP_087211794.1 | -
Phosphatidylethanolamine transport via ABC system (n-C16:1, periplasm) | ATP [cytosol] + H2O [cytosol] + Phosphatidylethanolamine (dihexadec-9enoyl, n-C16:1) [cytosol] => ADP [cytosol] + H+ [cytosol] + Phosphate [cytosol] + Phosphatidylethanolamine (dihexadec-9enoyl, n-C16:1) [periplasm] | several | - | WP_087206169.1 or WP_087211456.1 or WP_087211794.1 | -
Phosphatidylethanolamine transport via ABC system (n-C18:0, periplasm) | ATP [cytosol] + H2O [cytosol] + Phosphatidylethanolamine (dioctadecanoyl, n-C18:0) [cytosol] => ADP [cytosol] + H+ [cytosol] + Phosphate [cytosol] + Phosphatidylethanolamine (dioctadecanoyl, n-C18:0) [periplasm] | several | - | WP_087206169.1 or WP_087211456.1 or WP_087211794.1 | -
Phosphatidylethanolamine transport via ABC system (n-C18:1, periplasm) | ATP [cytosol] + H2O [cytosol] + Phosphatidylethanolamine (dioctadec-11-enoyl, n-C18:1) [cytosol] => ADP [cytosol] + H+ [cytosol] + Phosphate [cytosol] + Phosphatidylethanolamine (dioctadec-11-enoyl, n-C18:1) [periplasm] | several | - | WP_087206169.1 or WP_087211456.1 or WP_087211794.1 | -
Phosphatidylglycerol transport via ABC system (n-C12:0, periplasm) | ATP [cytosol] + H2O [cytosol] + Phosphatidylglycerol (didodecanoyl, n-C12:0) [cytosol] => ADP [cytosol] + H+ [cytosol] + Phosphate [cytosol] + Phosphatidylglycerol (didodecanoyl, n-C12:0) [periplasm] | several | - | WP_087206169.1 or WP_087211794.1 | -
Phosphatidylglycerol transport via ABC system (n-C14:0, periplasm) | ATP [cytosol] + H2O [cytosol] + Phosphatidylglycerol (ditetradecanoyl, n-C14:0) [cytosol] => ADP [cytosol] + H+ [cytosol] + Phosphate [cytosol] + Phosphatidylglycerol (ditetradecanoyl, n-C14:0) [periplasm] | several | - | WP_087206169.1 or WP_087211794.1 | -
Phosphatidylglycerol transport via ABC system (n-C14:1, periplasm) | ATP [cytosol] + H2O [cytosol] + Phosphatidylglycerol (ditetradec-7-enoyl, n-C14:1) [cytosol] => ADP [cytosol] + H+ [cytosol] + Phosphate [cytosol] + Phosphatidylglycerol (ditetradec-7-enoyl, n-C14:1) [periplasm] | several | - | WP_087206169.1 or WP_087211794.1 | -
Phosphatidylglycerol transport via ABC system (n-C16:0, periplasm) | ATP [cytosol] + H2O [cytosol] + Phosphatidylglycerol (dihexadecanoyl, n-C16:0) [cytosol] => ADP [cytosol] + H+ [cytosol] + Phosphate [cytosol] + Phosphatidylglycerol (dihexadecanoyl, n-C16:0) [periplasm] | several | - | WP_087206169.1 or WP_087211794.1 | -
Phosphatidylglycerol transport via ABC system (n-C16:1, periplasm) | ATP [cytosol] + H2O [cytosol] + Phosphatidylglycerol (dihexadec-9-enoyl, n-C16:1) [cytosol] => ADP [cytosol] + H+ [cytosol] + Phosphate [cytosol] + Phosphatidylglycerol (dihexadec-9-enoyl, n-C16:1) [periplasm] | several | - | WP_087206169.1 or WP_087211794.1 | -
Phosphatidylglycerol transport via ABC system (n-C18:0, periplasm) | ATP [cytosol] + H2O [cytosol] + Phosphatidylglycerol (dioctadecanoyl, n-C18:0) [cytosol] => ADP [cytosol] + H+ [cytosol] + Phosphate [cytosol] + Phosphatidylglycerol (dioctadecanoyl, n-C18:0) [periplasm] | several | - | WP_087206169.1 or WP_087211794.1 | -
Phosphatidylglycerol transport via ABC system (n-C18:1, periplasm) | ATP [cytosol] + H2O [cytosol] + Phosphatidylglycerol (dioctadec-11-enoyl, n-C18:1) [cytosol] => ADP [cytosol] + H+ [cytosol] + Phosphate [cytosol] + Phosphatidylglycerol (dioctadec-11-enoyl, n-C18:1) [periplasm] | several | - | WP_087206169.1 or WP_087211794.1 | -
Phosphatidylglycerophosphate transport via ABC system (n-C12:0, periplasm) | ATP [cytosol] + H2O [cytosol] + Phosphatidylglycerophosphate (didodecanoyl, n-C12:0) [cytosol] => ADP [cytosol] + H+ [cytosol] + Phosphate [cytosol] + Phosphatidylglycerophosphate (didodecanoyl, n-C12:0) [periplasm] | several | - | WP_087206169.1 or WP_087211456.1 or WP_087211794.1 | -
Phosphatidylglycerophosphate transport via ABC system (n-C14:0, periplasm) | ATP [cytosol] + H2O [cytosol] + Phosphatidylglycerophosphate (ditetradecanoyl, n-C14:0) [cytosol] => ADP [cytosol] + H+ [cytosol] + Phosphate [cytosol] + Phosphatidylglycerophosphate (ditetradecanoyl, n-C14:0) [periplasm] | several | - | WP_087206169.1 or WP_087211794.1 | -
Phosphatidylglycerophosphate transport via ABC system (n-C14:1, periplasm) | ATP [cytosol] + H2O [cytosol] + Phosphatidylglycerophosphate (ditetradec-7-enoyl, n-C14:1) [cytosol] => ADP [cytosol] + H+ [cytosol] + Phosphate [cytosol] + Phosphatidylglycerophosphate (ditetradec-7-enoyl, n-C14:1) [periplasm] | several | - | WP_087206169.1 or WP_087211794.1 | -
Phosphatidylglycerophosphate transport via ABC system (n-C16:0, periplasm) | ATP [cytosol] + H2O [cytosol] + Phosphatidylglycerophosphate (dihexadecanoyl, n-C16:0) [cytosol] => ADP [cytosol] + H+ [cytosol] + Phosphate [cytosol] + Phosphatidylglycerophosphate (dihexadecanoyl, n-C16:0) [periplasm] | several | - | WP_087206169.1 or WP_087211456.1 or WP_087211794.1 | -
Phosphatidylglycerophosphate transport via ABC system (n-C16:1, periplasm) | ATP [cytosol] + H2O [cytosol] + Phosphatidylglycerophosphate (dihexadec-9-enoyl, n-C16:1) [cytosol] => ADP [cytosol] + H+ [cytosol] + Phosphate [cytosol] + Phosphatidylglycerophosphate (dihexadec-9-enoyl, n-C16:1) [periplasm] | several | - | WP_087206169.1 or WP_087211456.1 or WP_087211794.1 | -
Phosphatidylglycerophosphate transport via ABC system (n-C18:0, periplasm) | ATP [cytosol] + H2O [cytosol] + Phosphatidylglycerophosphate (dioctadecanoyl, n-C18:0) [cytosol] => ADP [cytosol] + H+ [cytosol] + Phosphate [cytosol] + Phosphatidylglycerophosphate (dioctadecanoyl, n-C18:0) [periplasm] | several | - | WP_087206169.1 or WP_087211456.1 or WP_087211794.1 | -
Phosphatidylglycerophosphate transport via ABC system (n-C18:1, periplasm) | ATP [cytosol] + H2O [cytosol] + Phosphatidylglycerophosphate (dioctadec-11-enoyl, n-C18:1) [cytosol] => ADP [cytosol] + H+ [cytosol] + Phosphate [cytosol] + Phosphatidylglycerophosphate (dioctadec-11-enoyl, n-C18:1) [periplasm] | several | - | WP_087206169.1 or WP_087211456.1 or WP_087211794.1 | -
H+/Propionate symporter (periplasm) | H+ [periplasm] + Propionate (n-C3:0) [periplasm] => H+ [cytosol] + Propionate (n-C3:0) [cytosol] | several | - | WP_087210902.1 | -
Na+/Propionate symporter (periplasm) | Sodium [periplasm] + Propionate (n-C3:0) [periplasm] => Sodium [cytosol] + Propionate (n-C3:0) [cytosol] | several | - | WP_087210902.1 | -
L-proline transport via ABC system (periplasm) | ATP [cytosol] + H2O [cytosol] + L-Proline [periplasm] => ADP [cytosol] + H+ [cytosol] + Phosphate [cytosol] + L-Proline [cytosol] | several | - | (WP_087208235.1 and WP_087208237.1 and WP_087208239.1) or (WP_087210146.1 and WP_087210150.1 and WP_087210153.1 and WP_087210156.1) or (WP_087207150.1 and WP_087207151.1 and WP_087207153.1 and WP_087207154.1 and WP_087207156.1) | -
L-Prolinylglycine (Pro-Gly) transport via ABC system (periplasm) | ATP [cytosol] + H2O [cytosol] + L-Prolinylglycine [periplasm] => ADP [cytosol] + H+ [cytosol] + Phosphate [cytosol] + L-Prolinylglycine [cytosol] | several | - | WP_087206058.1 and WP_087206059.1 and WP_087207813.1 and WP_087211730.1 and WP_087212963.1 | -
Putrescine transport via ABC system (periplasm) | ATP [cytosol] + H2O [cytosol] + Putrescine [periplasm] => ADP [cytosol] + H+ [cytosol] + Phosphate [cytosol] + Putrescine [cytosol] | several | 3.6.3.31 | WP_087212958.1 or (WP_087206631.1 and WP_087207045.1 and WP_087210517.1 and WP_087210520.1) or (WP_087207045.1 and WP_087210514.1 and WP_087210517.1 and WP_087210520.1) or (WP_087207881.1 and WP_087207883.1 and WP_087207885.1 and WP_087212958.1) | -
Pyruvate reversible transport via proton symport (periplasm) | H+ [periplasm] + Pyruvate [periplasm] <=> H+ [cytosol] + Pyruvate [cytosol] | several | - | WP_087210902.1 | -
Pyruvate transport via sodium symport | Sodium [periplasm] + Pyruvate [periplasm] => Sodium [cytosol] + Pyruvate [cytosol] | several | - | WP_087210902.1 | -
D-ribose transport via ABC system (periplasm) | ATP [cytosol] + H2O [cytosol] + D-Ribose [periplasm] => ADP [cytosol] + H+ [cytosol] + Phosphate [cytosol] + D-Ribose [cytosol] | several | 3.6.3.17 | WP_087209035.1 or (WP_087206228.1 and WP_087206728.1 and WP_087208851.1) | -
Spermidine transport via ABC system (periplasm) | ATP [cytosol] + H2O [cytosol] + Spermidine [periplasm] => ADP [cytosol] + H+ [cytosol] + Phosphate [cytosol] + Spermidine [cytosol] | several | 3.6.3.31 | (WP_087206631.1 and WP_087207045.1 and WP_087210517.1 and WP_087210520.1) or (WP_087207045.1 and WP_087210514.1 and WP_087210517.1 and WP_087210520.1) or (WP_087207881.1 and WP_087207883.1 and WP_087207885.1 and WP_087212958.1) | -
Sulfoacetate transport via ABC system (periplasm) | ATP [cytosol] + H2O [cytosol] + Sulfoacetate [periplasm] => ADP [cytosol] + H+ [cytosol] + Phosphate [cytosol] + Sulfoacetate [cytosol] | several | - | - | -
D Tartrate facilitated transport periplasm | D-tartrate [periplasm] <=> D-tartrate [cytosol] | several | - | - | -
Taurine transport via ABC system (periplasm) | ATP [cytosol] + H2O [cytosol] + Taurine [periplasm] => ADP [cytosol] + H+ [cytosol] + Phosphate [cytosol] + Taurine [cytosol] | several | 3.6.3.36 | WP_087208518.1 and WP_087208520.1 and WP_087208522.1 | -
Uridine transport in via proton symport (periplasm) | H+ [periplasm] + Uridine [periplasm] <=> H+ [cytosol] + Uridine [cytosol] | several | - | - | -
L-valine transport via ABC system (periplasm) | ATP [cytosol] + H2O [cytosol] + L-Valine [periplasm] => ADP [cytosol] + H+ [cytosol] + Phosphate [cytosol] + L-Valine [cytosol] | several | - | (WP_087210146.1 and WP_087210150.1 and WP_087210153.1 and WP_087210156.1) or (WP_087206455.1 and WP_087207153.1 and WP_087210577.1 and WP_087210731.1 and WP_087210738.1) | -
L-arginine transport via ABC system (periplasm) | ATP [cytosol] + H2O [cytosol] + L-Arginine [periplasm] => ADP [cytosol] + L-Arginine [cytosol] + H+ [cytosol] + Phosphate [cytosol] | several | 3.6.3.21 | (WP_087212101.1 and WP_087212104.1) or (WP_087206489.1 and WP_087206492.1 and WP_087213105.1) or (WP_087206489.1 and WP_087206492.1 and WP_087213105.1 and WP_087213636.1) or (WP_087206492.1 and WP_087208434.1 and WP_087208436.1 and WP_087213105.1) or (WP_087210146.1 and WP_087210150.1 and WP_087210153.1 and WP_087210156.1) | -
L-arginine transport out via proton antiport (cytoplasm to periplasm) | L-Arginine [cytosol] + H+ [periplasm] => H+ [cytosol] + L-Arginine [periplasm] | several | - | WP_087207110.1 | -
Arsenate reversible transport via symport (periplasm) | H+ [periplasm] + Arsenate [periplasm] <=> Arsenate [cytosol] + H+ [cytosol] | several | - | - | -
Arsenate transporter via sodium antiport (periplasm) | Arsenate [cytosol] + Sodium [periplasm] => Sodium [cytosol] + Arsenate [periplasm] | several | - | WP_087212387.1 | -
D-arabinose transport via proton symport (periplasm) | H+ [periplasm] + D Arabinose [periplasm] => H+ [cytosol] + D Arabinose [cytosol] | several | - | WP_087207097.1 | -
D-arabinose transport via proton antiport (periplasm) | H+ [periplasm] + D Arabinose [cytosol] => H+ [cytosol] + D Arabinose [periplasm] | several | - | WP_087206244.1 | -
Glutathione export via ABC system (cytoplasm to periplasm) | ATP [cytosol] + Reduced glutathione [cytosol] + H2O [cytosol] => ADP [cytosol] + H+ [cytosol] + Phosphate [cytosol] + Reduced glutathione [periplasm] | several | - | - | -
Reduced glutathione via ABC system (periplasm) | ATP [cytosol] + H2O [cytosol] + Reduced glutathione [periplasm] => ADP [cytosol] + Reduced glutathione [cytosol] + H+ [cytosol] + Phosphate [cytosol] | several | - | (WP_087206058.1 and WP_087206059.1 and WP_087206355.1 and WP_087211730.1) or (WP_087206058.1 and WP_087206355.1 and WP_087207819.1 and WP_087211730.1) or (WP_087206058.1 and WP_087206355.1 and WP_087207905.1 and WP_087211730.1) | -
L-lysine transport via ABC system (periplasm) | ATP [cytosol] + H2O [cytosol] + L-Lysine [periplasm] => ADP [cytosol] + H+ [cytosol] + L-Lysine [cytosol] + Phosphate [cytosol] | several | 3.6.3.21 | (WP_087212101.1 and WP_087212104.1) or (WP_087206489.1 and WP_087206492.1 and WP_087213105.1) or (WP_087206489.1 and WP_087206492.1 and WP_087213105.1 and WP_087213636.1) or (WP_087206492.1 and WP_087208434.1 and WP_087208436.1 and WP_087213105.1) | -
L-lysine transport out via proton antiport (cytoplasm to periplasm) | L-Lysine [cytosol] + H+ [periplasm] => H+ [cytosol] + L-Lysine [periplasm] | several | - | WP_087207110.1 | -

Genes: WP_087210902.1, WP_087208763.1, WP_087206056.1, WP_087206057.1, WP_087206059.1, WP_087208723.1, WP_087208724.1, WP_087208736.1, WP_087206058.1, WP_087207813.1, WP_087211730.1, WP_087212963.1, WP_087207097.1, WP_087212101.1, WP_087212104.1, WP_087206489.1, WP_087206492.1, WP_087213105.1, WP_087213636.1, WP_087208434.1, WP_087208436.1, WP_087210146.1, WP_087210150.1, WP_087210153.1, WP_087210156.1, WP_087207110.1, WP_087212387.1, WP_087208518.1, WP_087208520.1, WP_087208522.1, WP_087211074.1, WP_087212628.1, WP_087206244.1, WP_087208235.1, WP_087208237.1, WP_087208239.1, WP_087206355.1, WP_087207819.1, WP_087207905.1, WP_087206402.1, WP_087207150.1, WP_087207151.1, WP_087207153.1, WP_087207154.1, WP_087207156.1, WP_087206455.1, WP_087210577.1, WP_087210731.1, WP_087210738.1, WP_087207576.1, WP_087209572.1, WP_087206169.1, WP_087211794.1, WP_087210581.1, WP_087210584.1, WP_087210735.1, WP_087211456.1, WP_087212958.1, WP_087206631.1, WP_087207045.1, WP_087210517.1, WP_087210520.1, WP_087210514.1, WP_087207881.1, WP_087207883.1, WP_087207885.1, WP_087209035.1, WP_087206228.1, WP_087206728.1, WP_087208851.1

Subsystem: Transport, Inner Membrane